KBase model GCF_000027225.1: One carbon pool by folate
Organism: Xenorhabdus bovienii SS-2004
7 reactions and 5 genes.
The model file names no subsystems; reactions are grouped by the subsystem or pathway that their identifiers have in BiGG, VMH, KEGG or MetaCyc, so a group may be only a fragment of its pathway.

1. 5-methyltetrahydrofolate:NADP+ oxidoreductase (rxn00910_c0), EC 1.5.1.20
   NADP + 5-Methyltetrahydrofolate <-> NADPH + H+ + 5-10-Methylenetetrahydrofolate  (cytosol)
   Genes: XBJ1_RS18290

2. 5,10-methylenetetrahydrofolate:NADP+ oxidoreductase (rxn00907_c0), EC 1.5.1.5
   NADP + 5-10-Methylenetetrahydrofolate <-> NADPH + 5-10-Methenyltetrahydrofolate  (cytosol)
   Genes: XBJ1_RS04990

3. 5,10-Methenyltetrahydrofolate 5-hydrolase(decyclizing) (rxn01211_c0), EC 3.5.4.9
   H2O + 5-10-Methenyltetrahydrofolate <-> H+ + 10-Formyltetrahydrofolate  (cytosol)
   Genes: XBJ1_RS04990

4. 5-methyltetrahydrofolate:NAD+ oxidoreductase (rxn04954_c0), EC 1.5.1.20
   NAD + 5-Methyltetrahydrofolate <-> NADH + H+ + 5-10-Methylenetetrahydrofolate  (cytosol)
   Genes: XBJ1_RS18290

5. 5-Formyltetrahydrofolate cyclo-ligase (ADP-forming) (rxn01653_c0), EC 6.3.3.2
   ATP + 5-Formyltetrahydrofolate -> ADP + Phosphate + 5-10-Methenyltetrahydrofolate  (cytosol)
   Genes: XBJ1_RS14705

6. 5,6,7,8-Tetrahydrofolate:NADP+ oxidoreductase (rxn00686_c0), EC 1.5.1.3
   NADP + Tetrahydrofolate <-> NADPH + H+ + Dihydrofolate  (cytosol)
   Genes: XBJ1_RS00455 and XBJ1_RS07720

7. Dihydrofolate:NADP+ oxidoreductase (rxn01602_c0), EC 1.5.1.3
   NADP + Dihydrofolate <-> NADPH + H+ + Folate  (cytosol)
   Genes: XBJ1_RS00455 and XBJ1_RS07720